Metabolic pathways - Escherichia coli O157:H7 TW14359 (EHEC) (part 8 of 10)
KEGG pathway etw01100
Organism: Escherichia coli O157:H7 TW14359 (EHEC) (Prokaryotes > Bacteria > Enterobacteria > Escherichia)
Derived from the reference map by orthology, which does not show that the pathway is active here.

Further reactions:
- Hypoxanthine <=> Deoxyinosine. Deoxyinosine + Orthophosphate <=> Hypoxanthine + 2-Deoxy-D-ribose 1-phosphate (R02748, EC 2.4.2.1). Catalysed by purine-nucleoside phosphorylase: deoD.
- IMP <=> Hypoxanthine. IMP + Diphosphate <=> Hypoxanthine + 5-Phospho-alpha-D-ribose 1-diphosphate (R01132, EC 2.4.2.8). Catalysed by hypoxanthine phosphoribosyltransferase: hpt.
- IMP <=> GMP. IMP + Ammonia + NADP+ <=> GMP + NADPH + H+ (R01134, EC 1.7.1.7). Catalysed by GMP reductase: guaC (ECSP_0106).
- Dimethylallyl diphosphate <=> tRNA containing 6-isopentenyladenosine. Dimethylallyl diphosphate + tRNA adenine <=> Diphosphate + tRNA containing 6-isopentenyladenosine (R01122, EC 2.5.1.75). Catalysed by tRNA dimethylallyltransferase: miaA (ECSP_5271).
- 3-Methyl-2-oxobutanoic acid <=> L-Valine. L-Valine + Pyruvate <=> 3-Methyl-2-oxobutanoic acid + L-Alanine (R01215, EC 2.6.1.66). Catalysed by valine--pyruvate aminotransferase: avtA (ECSP_4568); alanine-synthesizing transaminase: yfbQ.
- 2-Oxobutanoate <=> Propanoyl-CoA. 2-Oxobutanoate + CoA <=> Propanoyl-CoA + Formate (R06987, EC 2.3.1.54). Catalysed by formate C-acetyltransferase: pflB, tdcE.
- alpha-D-Glucose <=> D-Fructose (R00878, EC 5.3.1.5). Catalysed by xylose isomerase: xylA (ECSP_4561).
- D-Fructose <=> D-Fructose 6-phosphate. ATP + D-Fructose <=> ADP + D-Fructose 6-phosphate (R00760, EC 2.7.1.4). Catalysed by fructokinase: mak (ECSP_0457), cscK (ECSP_3311).
- D-Fructose 1-phosphate <=> Glycerone phosphate. D-Fructose 1-phosphate <=> Glycerone phosphate + D-Glyceraldehyde (R02568, EC 4.1.2.13). Catalysed by fructose-bisphosphate aldolase, class II: fbaA, ECSP_5185; fructose-bisphosphate aldolase, class I: fbaB.
- D-Fructose 1-phosphate <=> D-Fructose 1,6-bisphosphate. ATP + D-Fructose 1-phosphate <=> ADP + D-Fructose 1,6-bisphosphate (R13203, EC 2.7.1.56). Catalysed by 1-phosphofructokinase: fruK (ECSP_3046).
- D-Mannose <=> D-Mannose 6-phosphate. Protein N(pi)-phospho-L-histidine + D-Mannose <=> Protein histidine + D-Mannose 6-phosphate (R02630, EC 2.7.1.191). Catalysed by mannose PTS system EIIAB component: manX (ECSP_2390); mannose PTS system EIIC component: manY (ECSP_2391); mannose PTS system EIID component: manZ (ECSP_2392).
- D-Fructose <=> D-Fructose 1-phosphate. Protein N(pi)-phospho-L-histidine + D-Fructose <=> Protein histidine + D-Fructose 1-phosphate (R03232, EC 2.7.1.202). Catalysed by fructose PTS system EIIBC or EIIC component: fruA (ECSP_3045).
- alpha-D-Glucose <=> beta-D-Glucose (R01602, EC 5.1.3.3). Catalysed by aldose 1-epimerase: galM, yihR.
- beta-D-Glucose <=> beta-D-Glucose 6-phosphate. ATP + beta-D-Glucose <=> ADP + beta-D-Glucose 6-phosphate (R01600, EC 2.7.1.2). Catalysed by glucokinase: glk.
- alpha-D-Glucose 6-phosphate <=> alpha-D-Glucose. Protein N(pi)-phospho-L-histidine + D-Glucose <=> Protein histidine + alpha-D-Glucose 6-phosphate (R02738, EC 2.7.1.199). Catalysed by sugar PTS system EIIA component: crr (ECSP_3365); glucose PTS system EIICB or EIICBA component: ptsG (ECSP_1402); maltose/glucose PTS system EIICB component: malX (ECSP_2185).
- CTP <=> CMP. CTP + H2O <=> CMP + Diphosphate (R00515, EC 3.6.1.65, 3.6.1.9, 3.6.1.-). Catalysed by nucleoside triphosphate diphosphatase: mazG; nucleoside triphosphate pyrophosphatase: yhdE (ECSP_4216); (d)CTP diphosphatase: nudG (ECSP_2327).
- CMP <=> Cytosine. CMP + H2O <=> Cytosine + D-Ribose 5-phosphate (R00510, EC 3.2.2.10). Catalysed by pyrimidine/purine-5'-nucleotide nucleosidase: ygdH.
- CMP <=> Cytidine. CMP + H2O <=> Cytidine + Orthophosphate (R00511, EC 3.1.3.5, 3.1.3.-). Catalysed by 5'-nucleotidase: nagD; 5'/3'-nucleotidase: surE; pyrimidine 5'-nucleotidase: yjjG (ECSP_5456); 5'-nucleotidase / UDP-sugar diphosphatase: ushA.
- Cytidine <=> Uridine. Cytidine + H2O <=> Uridine + Ammonia (R01878, EC 3.5.4.5). Catalysed by cytidine deaminase: cdd (ECSP_3021).
- Uridine <=> Uracil. Uridine + H2O <=> Uracil + D-Ribose (R01080, EC 3.2.2.8). Catalysed by pyrimidine-specific ribonucleoside hydrolase: rihA (ECSP_0703); ribosylpyrimidine nucleosidase: rihB (ECSP_3040); non-specific riboncleoside hydrolase: rihC (ECSP_0031).
- Uracil <=> Cytosine. Cytosine + H2O <=> Uracil + Ammonia (R00974, EC 3.5.4.1). Catalysed by cytosine/creatinine deaminase: codA (ECSP_0399).
- Uracil <=> Pseudouridine 5'-phosphate. Uracil + D-Ribose 5-phosphate <=> Pseudouridine 5'-phosphate + H2O (R01055, EC 4.2.1.70). Catalysed by pseudouridylate synthase: yeiN (ECSP_3043).
- Cytidine <=> Cytosine. Cytidine + H2O <=> Cytosine + D-Ribose (R02137, EC 3.2.2.8). Catalysed by pyrimidine-specific ribonucleoside hydrolase: rihA; ribosylpyrimidine nucleosidase: rihB; non-specific riboncleoside hydrolase: rihC.
- Cytidine <=> Cytosine. Cytidine + Orthophosphate <=> Cytosine + alpha-D-Ribose 1-phosphate (R02296, EC 2.4.2.2). Catalysed by purine/pyrimidine-nucleoside phosphorylase: yaiE.
- CMP <=> Cytidine. ATP + Cytidine <=> ADP + CMP (R00513, EC 2.7.1.48). Catalysed by uridine kinase: udk (ECSP_2823).
- CMP <=> Cytidine. UTP + Cytidine <=> UDP + CMP (R00516). Catalysed by uridine kinase: udk.
- CMP <=> Cytidine. GTP + Cytidine <=> GDP + CMP (R00517, EC 2.7.1.48). Catalysed by uridine kinase: udk.
- CMP <=> Cytidine. dATP + Cytidine <=> dADP + CMP (R01548). Catalysed by uridine kinase: udk.
- CMP <=> Cytidine. dGTP + Cytidine <=> dGDP + CMP (R02091). Catalysed by uridine kinase: udk.
- CMP <=> Cytidine. dCTP + Cytidine <=> dCDP + CMP (R02371). Catalysed by uridine kinase: udk.
- CMP <=> Cytidine. dUTP + Cytidine <=> dUDP + CMP (R02372). Catalysed by uridine kinase: udk.
- CDP <=> CMP. ATP + CMP <=> ADP + CDP (R00512, EC 2.7.4.25). Catalysed by CMP/dCMP kinase: cmk (ECSP_1014).
- dCTP <=> dCMP. dCTP + H2O <=> dCMP + Diphosphate (R01668, EC 3.6.1.65). Catalysed by (d)CTP diphosphatase: nudG.
- dCTP <=> dUTP. dCTP + H2O <=> dUTP + Ammonia (R02325, EC 3.5.4.13). Catalysed by dCTP deaminase: dcd (ECSP_2822).
- dUDP <=> dUMP. ATP + dUMP <=> ADP + dUDP (R02098, EC 2.7.4.9). Catalysed by dTMP kinase: tmk.
- dUTP <=> UTP. UTP + Formate <=> dUTP + CO2 + H2O (R11635, EC 1.1.98.6). Catalysed by ribonucleoside-triphosphate reductase (formate): nrdD.
- CTP <=> dCTP. CTP + Formate <=> dCTP + CO2 + H2O (R11636, EC 1.1.98.6). Catalysed by ribonucleoside-triphosphate reductase (formate): nrdD.
- L-Serine <=> D-Serine (R00589, EC 5.1.1.10). Catalysed by amino-acid racemase: ygeA.
- D-Serine <=> Pyruvate. D-Serine <=> Pyruvate + Ammonia (R00221, EC 4.3.1.18). Catalysed by D-serine dehydratase: dsdA (ECSP_3315).
- L-Serine <=> Dehydroalanine. L-Serine <=> Dehydroalanine + H2O (R00590, EC 4.3.1.17). Catalysed by L-serine dehydratase: sdaA, sdaB, tdcG.
- L-Serine <=> 5,10-Methylenetetrahydromethanopterin. L-Serine + 5,6,7,8-Tetrahydromethanopterin <=> 5,10-Methylenetetrahydromethanopterin + Glycine + H2O (R09099, EC 2.1.2.1). Catalysed by glycine hydroxymethyltransferase: glyA.
- D-Glycerate <=> 2-Hydroxy-3-oxopropanoate. D-Glycerate + NAD+ <=> 2-Hydroxy-3-oxopropanoate + NADH + H+ (R01745, EC 1.1.1.60). Catalysed by 2-hydroxy-3-oxopropionate reductase: glxR (ECSP_0584), garR (ECSP_4096).
- D-Glycerate <=> 2-Hydroxy-3-oxopropanoate. D-Glycerate + NADP+ <=> 2-Hydroxy-3-oxopropanoate + NADPH + H+ (R01747, EC 1.1.1.60). Catalysed by 2-hydroxy-3-oxopropionate reductase: glxR, garR.
- Chitobiose <=> N-Acetyl-D-glucosamine. Chitobiose + H2O <=> 2 N-Acetyl-D-glucosamine (R00022, EC 3.2.1.52). Catalysed by beta-N-acetylhexosaminidase: nagZ (ECSP_1409).
- Uroporphyrinogen I <=> Coproporphyrinogen I. Uroporphyrinogen I <=> Coproporphyrinogen I + 4 CO2 (R04972, EC 4.1.1.37). Catalysed by uroporphyrinogen decarboxylase: hemE.
- Heme <=> Heme O. Heme + H2O + trans,trans-Farnesyl diphosphate <=> Heme O + Diphosphate (R07411, EC 2.5.1.141). Catalysed by heme o synthase: cyoE (ECSP_0496).
- Hydroxyproline <=> L-1-Pyrroline-3-hydroxy-5-carboxylate. Hydroxyproline + NAD+ <=> L-1-Pyrroline-3-hydroxy-5-carboxylate + NADH + H+ (R03291, EC 1.5.1.2). Catalysed by pyrroline-5-carboxylate reductase: proC.
- Hydroxyproline <=> L-1-Pyrroline-3-hydroxy-5-carboxylate. Hydroxyproline + NADP+ <=> L-1-Pyrroline-3-hydroxy-5-carboxylate + NADPH + H+ (R03293, EC 1.5.1.2). Catalysed by pyrroline-5-carboxylate reductase: proC.
- alpha-D-Ribose 1-phosphate <=> D-Ribose 5-phosphate (R01057, EC 5.4.2.2, 5.4.2.7). Catalysed by phosphoglucomutase: pgm; phosphopentomutase: deoB (ECSP_5466).
- UMP <=> UTP. UTP + H2O <=> UMP + Diphosphate (R00662, EC 3.6.1.9, 3.6.1.-). Catalysed by nucleoside triphosphate diphosphatase: mazG; nucleoside triphosphate pyrophosphatase: yhdE; UTP pyrophosphatase: ygjP (ECSP_4059).
- UMP <=> Uridine. UMP + H2O <=> Uridine + Orthophosphate (R00963, EC 3.1.3.5, 3.1.3.-). Catalysed by 5'-nucleotidase: nagD; 5'/3'-nucleotidase: surE; pyrimidine 5'-nucleotidase: yjjG; 5'-nucleotidase / UDP-sugar diphosphatase: ushA.
- UMP <=> Uracil. UMP + Diphosphate <=> Uracil + 5-Phospho-alpha-D-ribose 1-diphosphate (R00966, EC 2.4.2.9). Catalysed by uracil phosphoribosyltransferase: upp (ECSP_3437).
- UMP <=> Uridine. UTP + Uridine <=> UDP + UMP (R00967). Catalysed by uridine kinase: udk.
- UMP <=> Uridine. GTP + Uridine <=> GDP + UMP (R00968, EC 2.7.1.48). Catalysed by uridine kinase: udk.
- UMP <=> Uridine. ITP + Uridine <=> IDP + UMP (R00970). Catalysed by uridine kinase: udk.
- UMP <=> Uridine. dGTP + Uridine <=> dGDP + UMP (R01880). Catalysed by uridine kinase: udk.
- UMP <=> Uridine. dTTP + Uridine <=> dTDP + UMP (R02097). Catalysed by uridine kinase: udk.
- UMP <=> Uridine. dCTP + Uridine <=> dCDP + UMP (R02327). Catalysed by uridine kinase: udk.
- UMP <=> Uridine. dUTP + Uridine <=> dUDP + UMP (R02332). Catalysed by uridine kinase: udk.
- UMP <=> Uracil. UMP + H2O <=> Uracil + D-Ribose 5-phosphate (R12955, EC 3.2.2.10). Catalysed by pyrimidine/purine-5'-nucleotide nucleosidase: ygdH.
- Riboflavin <=> FMN. FMN + H2O <=> Riboflavin + Orthophosphate (R00548, EC 3.1.3.102, 3.1.3.2). Catalysed by 4-phytase / acid phosphatase: appA (ECSP_1149); acid phosphatase (class B): aphA (ECSP_5152); FMN hydrolase / 5-amino-6-(5-phospho-D-ribitylamino)uracil phosphatase: ybjI; FMN hydrolase / 5-amino-6-(5-phospho-D-ribitylamino)uracil phosphatase: yigB.
- Thiamin diphosphate <=> Thiamin monophosphate. Thiamin diphosphate + H2O <=> Thiamin monophosphate + Orthophosphate (R00615, EC 3.6.1.-). Catalysed by ribosome biogenesis GTPase / thiamine phosphate phosphatase: rsgA.
- Thiamin diphosphate <=> Thiamin triphosphate. Thiamin diphosphate + ADP <=> Thiamin triphosphate + AMP (R11319, EC 2.7.4.3). Catalysed by adenylate kinase: adk.
- Inositol 1-phosphate <=> myo-Inositol. Inositol 1-phosphate + H2O <=> myo-Inositol + Orthophosphate (R01185, EC 3.1.3.25). Catalysed by myo-inositol-1(or 4)-monophosphatase: suhB.
- Menaquinone <=> Menaquinol. Menaquinone + H+ + NADH <=> Menaquinol + NAD+ (R02964, EC 1.6.5.2). Catalysed by NAD(P)H dehydrogenase (quinone): wrbA (ECSP_1174); NAD(P)H dehydrogenase (quinone): ytfG (ECSP_5313).
- 2-Polyprenyl-6-methoxyphenol <=> 2-Polyprenyl-6-methoxy-1,4-benzoquinone. 2-Polyprenyl-6-methoxyphenol + Oxygen <=> 2-Polyprenyl-6-methoxy-1,4-benzoquinone + H2O (R08773, EC 1.14.13.-). Catalysed by 2-octaprenyl-6-methoxyphenol hydroxylase: ubiH.
- 2-Polyprenyl-6-methoxy-1,4-benzoquinone <=> 2-Polyprenyl-3-methyl-6-methoxy-1,4-benzoquinone. 2-Polyprenyl-6-methoxy-1,4-benzoquinone + S-Adenosyl-L-methionine <=> 2-Polyprenyl-3-methyl-6-methoxy-1,4-benzoquinone + S-Adenosyl-L-homocysteine (R08774). Catalysed by demethylmenaquinone methyltransferase / 2-methoxy-6-polyprenyl-1,4-benzoquinol methylase: ubiE.
- 2-Polyprenyl-3-methyl-6-methoxy-1,4-benzoquinone <=> 2-Polyprenyl-3-methyl-5-hydroxy-6-methoxy-1,4-benzoquinone. 2-Polyprenyl-3-methyl-6-methoxy-1,4-benzoquinone + Reduced acceptor + Oxygen <=> 2-Polyprenyl-3-methyl-5-hydroxy-6-methoxy-1,4-benzoquinone + Acceptor + H2O (R08775, EC 1.14.13.-). Catalysed by 3-demethoxyubiquinol 3-hydroxylase: ubiF.
- Links Ubiquinol and Ubiquinone. 2 Ubiquinol + Oxygen + 4 H+ <=> 2 Ubiquinone + 2 H2O + 4 H+ (R11325, EC 7.1.1.7). Catalysed by cytochrome bd ubiquinol oxidase subunit I: cydA (ECSP_0786), appC (ECSP_1146); cytochrome bd ubiquinol oxidase subunit II: cydB (ECSP_0787), appB (ECSP_1147).
- Links Ubiquinol and Ubiquinone. 2 Ubiquinol + Oxygen + 8 H+ <=> 2 Ubiquinone + 2 H2O + 8 H+ (R11335, EC 7.1.1.3). Catalysed by cytochrome o ubiquinol oxidase subunit II: cyoA (ECSP_0500); cytochrome o ubiquinol oxidase subunit I: cyoB (ECSP_0499).
- meso-2,6-Diaminoheptanedioate <=> UDP-N-acetylmuramoyl-L-alanyl-gamma-D-glutamyl-meso-2,6-diaminopimelate. ATP + UDP-N-acetylmuramoyl-L-alanyl-D-glutamate + meso-2,6-Diaminoheptanedioate <=> ADP + Orthophosphate + UDP-N-acetylmuramoyl-L-alanyl-gamma-D-glutamyl-meso-2,6-diaminopimelate (R02788, EC 6.3.2.13). Catalysed by UDP-N-acetylmuramoyl-L-alanyl-D-glutamate--2,6-diaminopimelate ligase: murE (ECSP_0088).
- UDP-N-acetylmuramoyl-L-alanyl-gamma-D-glutamyl-meso-2,6-diaminopimelate <=> UDP-N-acetylmuramoyl-L-alanyl-D-glutamyl-6-carboxy-L-lysyl-D-alanyl-D-alanine. ATP + UDP-N-acetylmuramoyl-L-alanyl-gamma-D-glutamyl-meso-2,6-diaminopimelate + D-Alanyl-D-alanine <=> ADP + Orthophosphate + UDP-N-acetylmuramoyl-L-alanyl-D-glutamyl-6-carboxy-L-lysyl-D-alanyl-D-alanine (R04617, EC 6.3.2.10). Catalysed by UDP-N-acetylmuramoyl-tripeptide--D-alanyl-D-alanine ligase: murF (ECSP_0089).
- UDP-N-acetylmuramoyl-L-alanyl-D-glutamyl-6-carboxy-L-lysyl-D-alanyl-D-alanine <=> Undecaprenyl-diphospho-N-acetylmuramoyl-L-alanyl-D-glutamyl-meso-2,6-diaminopimeloyl-D-alanyl-D-alanine. UDP-N-acetylmuramoyl-L-alanyl-D-glutamyl-6-carboxy-L-lysyl-D-alanyl-D-alanine + di-trans,poly-cis-Undecaprenyl phosphate <=> UMP + Undecaprenyl-diphospho-N-acetylmuramoyl-L-alanyl-D-glutamyl-meso-2,6-diaminopimeloyl-D-alanyl-D-alanine (R05630, EC 2.7.8.13). Catalysed by phospho-N-acetylmuramoyl-pentapeptide-transferase: mraY (ECSP_0090).
- Undecaprenyl-diphospho-N-acetylmuramoyl-L-alanyl-D-glutamyl-meso-2,6-diaminopimeloyl-D-alanyl-D-alanine <=> Undecaprenyl-diphospho-N-acetylmuramoyl-(N-acetylglucosamine)-L-alanyl-D-glutamyl-meso-2,6-diaminopimeloyl-D-alanyl-D-alanine. Undecaprenyl-diphospho-N-acetylmuramoyl-L-alanyl-D-glutamyl-meso-2,6-diaminopimeloyl-D-alanyl-D-alanine + UDP-N-acetyl-alpha-D-glucosamine <=> Undecaprenyl-diphospho-N-acetylmuramoyl-(N-acetylglucosamine)-L-alanyl-D-glutamyl-meso-2,6-diaminopimeloyl-D-alanyl-D-alanine + UDP (R05032, EC 2.4.1.227). Catalysed by UDP-N-acetylglucosamine--N-acetylmuramyl-(pentapeptide) pyrophosphoryl-undecaprenol N-acetylglucosamine transferase: murG (ECSP_0093).
- UDP-glucose <=> D-Glucose 1-phosphate. UDP-glucose + H2O <=> UMP + D-Glucose 1-phosphate (R00287, EC 3.6.1.9). Catalysed by nucleoside triphosphate diphosphatase: mazG.
- Sucrose <=> D-Glucose + D-Fructose. Sucrose + H2O <=> D-Fructose + D-Glucose (R00801, EC 3.2.1.20, 3.2.1.26). Catalysed by alpha-glucosidase: malZ (ECSP_0467); beta-fructofuranosidase: cscA (ECSP_3312).
- alpha,alpha-Trehalose <=> D-Glucose. alpha,alpha-Trehalose + H2O <=> 2 D-Glucose (R00010, EC 3.2.1.28). Catalysed by alpha,alpha-trehalase: treF (ECSP_4509).
- UDP-glucose <=> alpha,alpha'-Trehalose 6-phosphate. UDP-glucose + alpha-D-Glucose 6-phosphate <=> UDP + alpha,alpha'-Trehalose 6-phosphate (R02737, EC 2.4.1.15). Catalysed by trehalose 6-phosphate synthase: otsA (ECSP_2469).
- alpha,alpha'-Trehalose 6-phosphate <=> D-Glucose. H2O + alpha,alpha'-Trehalose 6-phosphate <=> D-Glucose + D-Glucose 6-phosphate (R00837, EC 3.2.1.122, 3.2.1.93). Catalysed by trehalose-6-phosphate hydrolase: treC (ECSP_5340); maltose-6'-phosphate glucosidase: ECSP_4733.
- alpha,alpha'-Trehalose 6-phosphate <=> alpha,alpha-Trehalose. alpha,alpha'-Trehalose 6-phosphate + H2O <=> alpha,alpha-Trehalose + Orthophosphate (R02778, EC 3.1.3.12). Catalysed by trehalose 6-phosphate phosphatase: otsB (ECSP_2470).
- UDP-glucose <=> Cellulose. UDP-glucose + Cellulose <=> UDP + Cellulose (R02889, EC 2.4.1.12). Catalysed by cellulose synthase (UDP-forming): bcsA (ECSP_4523).
- Cellobiose <=> D-Glucose. Cellobiose + H2O <=> 2 D-Glucose (R00306, EC 3.2.1.21). Catalysed by beta-glucosidase: bglX.
- Cellodextrin <=> Cellobiose. Cellodextrin + (n-2) H2O <=> (n-2) D-Glucose + Cellobiose (R02887, EC 3.2.1.21). Catalysed by beta-glucosidase: bglX.
- beta-D-Glucoside <=> D-Glucose. beta-D-Glucoside + H2O <=> D-Glucose + ROH (R03527, EC 3.2.1.21). Catalysed by beta-glucosidase: bglX.
- D-Glucarate <=> 5-Dehydro-4-deoxy-D-glucarate. D-Glucarate <=> 5-Dehydro-4-deoxy-D-glucarate + H2O (R02752, EC 4.2.1.40). Catalysed by glucarate dehydratase: gudD (ECSP_3739).
- 5-Dehydro-4-deoxy-D-glucarate <=> 2-Hydroxy-3-oxopropanoate. 5-Dehydro-4-deoxy-D-glucarate <=> Pyruvate + 2-Hydroxy-3-oxopropanoate (R02754, EC 4.1.2.20). Catalysed by 2-dehydro-3-deoxyglucarate aldolase: garL.
- D-Glucarate <=> 2-Dehydro-3-deoxy-D-glucarate. D-Glucarate <=> 2-Dehydro-3-deoxy-D-glucarate + H2O (R08056, EC 4.2.1.40). Catalysed by glucarate dehydratase: gudD.
- L-Xylulose <=> L-Xylulose 1-phosphate. ATP + L-Xylulose <=> ADP + L-Xylulose 1-phosphate (R01902, EC 2.7.1.5). Catalysed by rhamnulokinase: rhaB (ECSP_4965).
- L-Xylulose 1-phosphate <=> Glycolaldehyde. L-Xylulose 1-phosphate <=> Glycerone phosphate + Glycolaldehyde (R01785, EC 4.1.2.19). Catalysed by rhamnulose-1-phosphate aldolase: rhaD (ECSP_4963).
- L-Arabinose <=> L-Ribulose (R01761, EC 5.3.1.4). Catalysed by L-arabinose isomerase: araA (ECSP_0066).
- O-Succinyl-L-homoserine <=> 2-Oxobutanoate. O-Succinyl-L-homoserine + H2O <=> 2-Oxobutanoate + Succinate + Ammonia (R00999, EC 2.5.1.48). Catalysed by cystathionine gamma-synthase: metB.
- O-Succinyl-L-homoserine <=> L-Homocysteine. O-Succinyl-L-homoserine + Hydrogen sulfide <=> L-Homocysteine + Succinate (R01288, EC 2.5.1.48). Catalysed by cystathionine gamma-synthase: metB.
- 3-Hydroxyanthranilate <=> Cinnavalininate. 2 3-Hydroxyanthranilate + 4 Oxygen <=> Cinnavalininate + 2 Superoxide + 2 Hydrogen peroxide + 2 H+ (R02670, EC 1.11.1.21, 1.11.1.6). Catalysed by catalase: katE (ECSP_2300); catalase-peroxidase: katG, katP.
- Nicotinate D-ribonucleotide <=> Nicotinate. Nicotinate D-ribonucleotide + Diphosphate + ADP + Orthophosphate <=> Nicotinate + 5-Phospho-alpha-D-ribose 1-diphosphate + ATP + H2O + H+ (R01724, EC 6.3.4.21). Catalysed by nicotinate phosphoribosyltransferase: pncB (ECSP_1036).
- Nicotinate <=> Nicotinamide. Nicotinamide + H2O <=> Nicotinate + Ammonia (R01268, EC 3.5.1.19). Catalysed by nicotinamidase/pyrazinamidase: pncA (ECSP_2337).
- Nicotinate D-ribonucleotide <=> Deamino-NAD+. Deamino-NAD+ + H2O <=> AMP + Nicotinate D-ribonucleotide (R03004, EC 3.6.1.22, 3.6.1.9). Catalysed by NAD+ diphosphatase: nudC (ECSP_5066); nucleoside triphosphate diphosphatase: mazG.
- Nicotinate D-ribonucleotide <=> Nicotinate D-ribonucleoside. Nicotinate D-ribonucleotide + H2O <=> Nicotinate D-ribonucleoside + Orthophosphate (R03346, EC 3.1.3.5). Catalysed by 5'-nucleotidase: nagD; 5'/3'-nucleotidase: surE; 5'-nucleotidase / UDP-sugar diphosphatase: ushA.
- Nicotinate D-ribonucleoside <=> Nicotinate. Nicotinate D-ribonucleoside + Orthophosphate <=> Nicotinate + alpha-D-Ribose 1-phosphate + H+ (R02295, EC 2.4.2.1). Catalysed by purine-nucleoside phosphorylase: deoD.
- NAD+ <=> NADP+. ATP + NAD+ <=> ADP + NADP+ (R00104, EC 2.7.1.23). Catalysed by NAD+ kinase: nadK (ECSP_3559).
- NAD+ <=> NADP+. NADPH + NAD+ <=> NADP+ + NADH (R00112, EC 1.6.1.1). Catalysed by NAD(P) transhydrogenase: sthA (ECSP_5031).
- NAD+ <=> Nicotinamide. NAD+ + Histone N6-acetyl-L-lysine + H2O <=> Nicotinamide + Histone-L-lysine + O-Acetyl-ADP-ribose + H+ (R10633, EC 2.3.1.286). Catalysed by NAD-dependent protein deacetylase/lipoamidase: cobB (ECSP_1422).
- NAD+ <=> Nicotinamide. NAD+ + Protein N6-acetyl-L-lysine + H2O <=> Nicotinamide + Protein lysine + O-Acetyl-ADP-ribose + H+ (R10634, EC 2.3.1.286). Catalysed by NAD-dependent protein deacetylase/lipoamidase: cobB.
- NAD+ <=> NADP+. NADPH + NAD+ + H+ <=> NADP+ + NADH + H+ (R13176, EC 7.1.1.1). Catalysed by proton-translocating NAD(P)+ transhydrogenase subunit alpha: pntA (ECSP_2167); proton-translocating NAD(P)+ transhydrogenase subunit beta: pntB (ECSP_2166).
- dGDP <=> dGTP. dGTP + Pyruvate <=> dGDP + Phosphoenolpyruvate (R01858, EC 2.7.1.40). Catalysed by pyruvate kinase: pykF, pykA.
- dGDP <=> dGMP. ATP + dGMP <=> ADP + dGDP (R02090, EC 2.7.4.8). Catalysed by guanylate kinase: gmk.
- dCDP <=> dCMP. ATP + dCMP <=> ADP + dCDP (R01665, EC 2.7.4.25). Catalysed by CMP/dCMP kinase: cmk.
- 2-(alpha-D-Mannosyl)-3-phosphoglycerate <=> 2-O-(alpha-D-Mannosyl)-D-glycerate. 2-(alpha-D-Mannosyl)-3-phosphoglycerate + H2O <=> 2-O-(alpha-D-Mannosyl)-D-glycerate + Orthophosphate (R05790, EC 3.1.3.70). Catalysed by mannosyl-3-phosphoglycerate phosphatase: yedP (ECSP_2559).
- L-Galactonate <=> D-Tagaturonate. L-Galactonate + NAD+ <=> D-Tagaturonate + NADH + H+ (R12146, EC 1.1.1.414). Catalysed by L-galactonate 5-dehydrogenase: yjjN (ECSP_5441).
- L-Alanine <=> D-Alanine (R00401, EC 5.1.1.1). Catalysed by alanine racemase: dadX (ECSP_1587), alr (ECSP_5149).
- Formate <=> CO2. Formate + NAD+ <=> H+ + CO2 + NADH (R00519, EC 1.17.1.9). Catalysed by formate dehydrogenase major subunit: fdoG (ECSP_4952), ECSP_4953; formate dehydrogenase iron-sulfur subunit: fdoH (ECSP_4951); formate dehydrogenase subunit gamma: fdoI (ECSP_4950).
- Formyl-CoA <=> Oxalyl-CoA. Oxalyl-CoA <=> Formyl-CoA + CO2 (R01908, EC 4.1.1.8). Catalysed by oxalyl-CoA decarboxylase: oxc (ECSP_3322).
- Formyl-CoA + Oxalate <=> Oxalyl-CoA + Formate. Formyl-CoA + Oxalate <=> Formate + Oxalyl-CoA (R07290, EC 2.8.3.16). Catalysed by formyl-CoA transferase: frc (ECSP_3323).
- L-Arginine <=> D-Arginine (R00567, EC 5.1.1.10). Catalysed by amino-acid racemase: ygeA.
- Indole <=> L-Tryptophan. L-Tryptophan + H2O <=> Indole + Pyruvate + Ammonia (R00673, EC 4.1.99.1). Catalysed by tryptophanase: tnaA (ECSP_4756).
- Indole <=> L-Tryptophan. L-Serine + Indole <=> L-Tryptophan + H2O (R00674, EC 4.2.1.20). Catalysed by tryptophan synthase alpha chain: trpA; tryptophan synthase beta chain: trpB.
- 3-Dehydroshikimate <=> Shikimate. Shikimate + NAD+ <=> 3-Dehydroshikimate + NADH + H+ (R06847, EC 1.1.1.282). Catalysed by quinate/shikimate dehydrogenase: ydiB.
- Pyridoxal phosphate <=> Pyridoxamine phosphate. Pyridoxamine phosphate + H2O + Oxygen <=> Pyridoxal phosphate + Ammonia + Hydrogen peroxide (R00277, EC 1.4.3.5). Catalysed by pyridoxamine 5'-phosphate oxidase: pdxH.
- Pyridoxamine phosphate <=> Pyridoxamine. ATP + Pyridoxamine <=> ADP + Pyridoxamine phosphate (R02493, EC 2.7.1.35). Catalysed by pyridoxine kinase: pdxY, pdxK.
- D-Glucono-1,5-lactone <=> D-Glucose. D-Glucose + Ubiquinone <=> D-Glucono-1,5-lactone + Ubiquinol (R06620, EC 1.1.5.2). Catalysed by quinoprotein glucose dehydrogenase: gcd (ECSP_0125).
- D-Gluconic acid <=> 6-Phospho-D-gluconate. ATP + D-Gluconic acid <=> ADP + 6-Phospho-D-gluconate (R01737, EC 2.7.1.12). Catalysed by gluconokinase: gntK (ECSP_4392).
- 2-Dehydro-3-deoxy-D-gluconate <=> (4S)-4,6-Dihydroxy-2,5-dioxohexanoate. 2-Dehydro-3-deoxy-D-gluconate + NAD+ <=> (4S)-4,6-Dihydroxy-2,5-dioxohexanoate + NADH + H+ (R01542, EC 1.1.1.127). Catalysed by 2-dehydro-3-deoxy-D-gluconate 5-dehydrogenase: kduD (ECSP_3795).
- O-Phospho-L-serine <=> L-Cysteine. O-Phospho-L-serine + Hydrogen sulfide <=> L-Cysteine + Orthophosphate (R07274, EC 2.5.1.47). Catalysed by cysteine synthase: cysK.
- Thiamine <=> Thiamin monophosphate. ATP + Thiamine <=> ADP + Thiamin monophosphate (R02134, EC 2.7.1.89). Catalysed by thiamine kinase: thiK (ECSP_1408).
- Thymine <=> Thymidine. Thymidine + Orthophosphate <=> Thymine + 2-Deoxy-D-ribose 1-phosphate (R01570, EC 2.4.2.2, 2.4.2.4). Catalysed by thymidine phosphorylase: deoA (ECSP_5465); purine/pyrimidine-nucleoside phosphorylase: yaiE.
- Thymidine <=> dTMP. ATP + Thymidine <=> ADP + dTMP (R01567, EC 2.7.1.21). Catalysed by thymidine kinase: tdk (ECSP_1630).
- dTTP <=> dTMP. dTTP + H2O <=> dTMP + Diphosphate (R11323, EC 3.6.1.9, 3.6.1.-). Catalysed by nucleoside triphosphate diphosphatase: mazG; nucleoside triphosphate pyrophosphatase: yhdE.
- dTMP <=> Thymine. dTMP + H2O <=> Thymine + 2-Deoxy-D-ribose 1-phosphate (R12956, EC 3.2.2.10). Catalysed by pyrimidine/purine-5'-nucleotide nucleosidase: ygdH.
- Thymidine <=> dTMP. dTMP + H2O <=> Thymidine + Orthophosphate (R01569, EC 3.1.3.5, 3.1.3.89, 3.1.3.-). Catalysed by 5'-nucleotidase: nagD; 5'/3'-nucleotidase: surE; 5'-nucleotidase: ECSP_5134; 5'-deoxynucleotidase: yfbR; pyrimidine 5'-nucleotidase: yjjG; 5'-nucleotidase / UDP-sugar diphosphatase: ushA.
- 7,8-Diaminononanoate <=> 8-Amino-7-(carboxyamino)nonanoate. 7,8-Diaminononanoate + CO2 <=> 8-Amino-7-(carboxyamino)nonanoate (R12933, EC 6.3.3.3). Catalysed by dethiobiotin synthetase: bioD, ynfK.
- 3-Hydroxypimeloyl-CoA <=> 3-Oxopimeloyl-CoA. 3-Hydroxypimeloyl-CoA + NAD+ <=> 3-Oxopimeloyl-CoA + NADH + H+ (R05305, EC 1.1.1.35). Catalysed by 3-hydroxyacyl-CoA dehydrogenase / enoyl-CoA hydratase / 3-hydroxybutyryl-CoA epimerase: ECSP_3215; 3-hydroxyacyl-CoA dehydrogenase / enoyl-CoA hydratase / 3-hydroxybutyryl-CoA epimerase / enoyl-CoA isomerase: fadB.
- 3-Oxopimeloyl-CoA <=> Glutaryl-CoA. 3-Oxopimeloyl-CoA + CoA <=> Glutaryl-CoA + Acetyl-CoA (R05586, EC 2.3.1.16). Catalysed by acetyl-CoA acyltransferase: fadI, fadA.
- Biotin <=> Biotinyl-5'-AMP. ATP + Biotin <=> Diphosphate + Biotinyl-5'-AMP (R01074, EC 6.3.4.15). Catalysed by BirA family transcriptional regulator, biotin operon repressor / biotin---[acetyl-CoA-carboxylase] ligase: birA (ECSP_5044).
- Biotinyl-5'-AMP <=> Holo-[carboxylase]. Biotinyl-5'-AMP + Apo-[carboxylase] <=> AMP + Holo-[carboxylase] (R05145, EC 6.3.4.15). Catalysed by BirA family transcriptional regulator, biotin operon repressor / biotin---[acetyl-CoA-carboxylase] ligase: birA.
- Allantoate <=> (S)-Ureidoglycine. Allantoate + H2O <=> (S)-Ureidoglycine + Ammonia + CO2 (R02423, EC 3.5.3.9). Catalysed by allantoate deiminase: allC (ECSP_0590).
- (S)-Ureidoglycine <=> (S)-Ureidoglycolate. (S)-Ureidoglycine + H2O <=> (S)-Ureidoglycolate + Ammonia (R05554, EC 3.5.3.26). Catalysed by (S)-ureidoglycine aminohydrolase: ylbA (ECSP_0589).
- (S)-Ureidoglycolate <=> Urea. (S)-Ureidoglycolate <=> Glyoxylate + Urea (R00776, EC 4.3.2.3). Catalysed by ureidoglycolate lyase: allA (ECSP_0580).
- Urea <=> HCO3-. Urea + 2 H2O <=> HCO3- + 2 Ammonia (R13420, EC 3.5.1.5). Catalysed by urease subunit alpha: ureC (ECSP_1251); urease subunit beta: ureB (ECSP_1250); urease subunit gamma: ureA (ECSP_1249).
- HCO3- <=> CO2. HCO3- + H+ <=> CO2 + H2O (R10092, EC 4.2.1.1). Catalysed by carbonic anhydrase: can (ECSP_0127), cynT (ECSP_0401).
- (S)-Ureidoglycolate <=> Oxalureate. (S)-Ureidoglycolate + NAD+ <=> Oxalureate + NADH + H+ (R02935, EC 1.1.1.350). Catalysed by ureidoglycolate dehydrogenase (NAD+): allD (ECSP_0591).
- (S)-Ureidoglycolate <=> Oxalureate. (S)-Ureidoglycolate + NADP+ <=> Oxalureate + NADPH + H+ (R02936, EC 1.1.1.154). Catalysed by ureidoglycolate dehydrogenase (NAD+): allD.
- Starch <=> Dextrin. Starch <=> Dextrin + Maltose (R02112, EC 3.2.1.1). Catalysed by alpha-amylase: amyA (ECSP_2532), malS (ECSP_4567).
- Maltodextrin <=> Maltose. Maltodextrin + H2O <=> Maltose (R11262, EC 3.2.1.1). Catalysed by alpha-amylase: amyA, malS.
- Maltose <=> D-Glucose. Maltose + H2O <=> 2 D-Glucose (R00028, EC 3.2.1.20). Catalysed by alpha-glucosidase: malZ.
